One subsystem of Stanieria-Cyanosphaera (paromita98/RECONSTRUCTION-OF-GENOME-SCALE-METABOLIC-MODEL), a genome-scale metabolic model of Stanieria cyanosphaera: 7 reactions and 1 gene.

reaction | equation | compartment | EC | gene rule | PMID
ATP:cob(I)yrinic acid-a,c-diamide Cobeta-adenosyltransferase | ATP + Cob(I)yrinate diamide <=> Triphosphate + Adenosyl cobyrinate diamide | cytosol | 2.5.1.17 | - | -
ATP:cobinamide Cobeta-adenosyltransferase | ATP + Cobinamide <=> Triphosphate + Adenosyl cobinamide | cytosol | 2.5.1.17 | - | -
ATP:cob(I)alamin Co-beta-adenosyltransferase | ATP + Cbl <=> Triphosphate + Calomide | cytosol | 2.5.1.17 | - | -
adenosylcobyric acid:(R)-1-aminopropan-2-yl phosphate ligase | ATP + Adenosylcobyric acid + (R)-1-Aminopropan-2-yl phosphate => Phosphate + H+ + ADP + Adenosyl cobinamide phosphate | cytosol | 6.3.1.10 | NC_019748_1_4917540_4918427 | -
Adenosyl cobinamide phosphate guanyltransferase | GTP + Adenosyl cobinamide phosphate <=> PPi + Adenosylcobinamide-GDP | cytosol | 2.7.7.62 | - | -
adenosylcobyric acid:(R)-1-aminopropan-2-ol ligase (ADP-forming) | ATP + Adenosylcobyric acid + 1-Aminopropan-2-ol => Phosphate + H+ + ADP + Adenosyl cobinamide | cytosol | 6.3.1.10 | NC_019748_1_4917540_4918427 | -
cob(I)alamin adenosyltransferase | H2O + ATP + Cbl => PPi + Phosphate + H+ + Calomide | cytosol | 2.5.1.17 | - | -

Subsystem: adenosylcobinamideGDP salvage from cobinamide II